1,5-anhydrofructose degradation in an organism or community that the file does not name
Subsystem of filtered-Reactions.tbl (DriesClose/Validation-PaRMMoSaHN), a genome-scale metabolic model of an organism or community that the file does not name. It holds 6 reactions and 2 genes.

- D-glucose-6-phosphate <-> D-fructose-6-phosphate in the cytosol. D-glucose-6-phosphate aldose-ketose-isomerase (EC 5.3.1.9), encoded by HFBJIN_01820. KEGG R00771; MetaNetX MNXR106678.
- D-mannose-6-phosphate <-> D-fructose-6-phosphate in the cytosol. D-mannose-6-phosphate aldose-ketose-isomerase (EC 5.3.1.8), encoded by HFBJIN_05420. KEGG R00772; MetaNetX MNXR106679.
- beta-D-Glucose 6-phosphate <-> D-fructose-6-phosphate in the cytosol. beta-D-Glucose 6-phosphate ketol-isomerase (EC 5.3.1.9), encoded by HFBJIN_01820.
- D-glucose-6-phosphate <-> beta-D-Glucose 6-phosphate in the cytosol. alpha-D-Glucose 6-phosphate ketol-isomerase (EC 5.3.1.9), encoded by HFBJIN_01820.
- D-mannose-6-phosphate <-> 6-O-phosphonato-beta-D-fructofuranose in the cytosol. D-mannose-6-phosphate aldose-ketose-isomerase (EC 5.3.1.8), encoded by HFBJIN_05420.
- 6-O-phosphonato-alpha-D-glucopyranose <-> 6-O-phosphonato-beta-D-fructofuranose in the cytosol. alpha-D-Glucose 6-phosphate ketol-isomerase (EC 5.3.1.9), encoded by HFBJIN_01820.

Genes: HFBJIN_01820, HFBJIN_05420